Citric Acid Cycle in Duganella sp. CF402
Subsystem of Duganella_sp_CF402_proteins_newids (pranjan77/syncom_tests), a genome-scale metabolic model of Duganella sp. CF402. It holds 9 reactions and 14 genes.
The model file names no subsystems; reactions are grouped by the subsystem or pathway that their identifiers have in BiGG, VMH, KEGG or MetaCyc, so a group may be only a fragment of its pathway.

1. Aconitate hydratase, EC 4.2.1.3
   Citrate <-> Isocitrate  (cytosol)
   Genes: Duganella_sp_CF402_Ga0066743_1834 or Duganella_sp_CF402_Ga0066743_2256 or Duganella_sp_CF402_Ga0066743_5513
   Rhea 10336, 10337; KEGG R01324; MetaNetX MNXR95384

2. Aconitase (half-reaction B, Isocitrate hydro-lyase), EC 4.2.1.3
   Cis-Aconitate + H2O <-> Isocitrate  (cytosol)
   Genes: Duganella_sp_CF402_Ga0066743_1834 or Duganella_sp_CF402_Ga0066743_2256
   Rhea 22144, 22145; KEGG R01900; MetaNetX MNXR95387

3. Isocitrate dehydrogenase (NADP), EC 1.1.1.42
   Isocitrate + NADP+ <-> 2-Oxoglutarate + CO2 + NADPH  (cytosol)
   Genes: Duganella_sp_CF402_Ga0066743_0689 or Duganella_sp_CF402_Ga0066743_5497
   Rhea 19629, 19630; KEGG R00267; MetaNetX MNXR100781

4. MNXR84838
   2-Oxoglutarate + CoA + 2 Oxidized ferredoxin -> CO2 + 2 Reduced ferredoxin + H+ + Succinyl-CoA  (cytosol)

5. Succinyl-CoA synthetase (ADP-forming), EC 6.2.1.5
   ATP + CoA + Succinate <-> ADP + Phosphate + Succinyl-CoA  (cytosol)
   Genes: Duganella_sp_CF402_Ga0066743_3271 or (Duganella_sp_CF402_Ga0066743_3271 and Duganella_sp_CF402_Ga0066743_3272)
   Rhea 17661, 17662; KEGG R00405; MetaNetX MNXR104635

6. Aconitase (half-reaction A, Citrate hydro-lyase), EC 4.2.1.3
   Citrate <-> Cis-Aconitate + H2O  (cytosol)
   Genes: Duganella_sp_CF402_Ga0066743_1834 or Duganella_sp_CF402_Ga0066743_2256
   Rhea 10228, 10229; KEGG R01325; MetaNetX MNXR95386

7. Fumarase, EC 4.2.1.2
   Fumarate + H2O <-> L-Malate  (cytosol)
   Genes: Duganella_sp_CF402_Ga0066743_3799 or Duganella_sp_CF402_Ga0066743_3936
   Rhea 12460, 12461; KEGG R01082; MetaNetX MNXR99705

8. Malate dehydrogenase, EC 1.1.1.299, 1.1.1.37
   L-Malate + NAD+ <-> H+ + NADH + Oxaloacetate  (cytosol)
   Genes: Duganella_sp_CF402_Ga0066743_2253
   Rhea 21432, 21433; KEGG R00342; MetaNetX MNXR101439

9. Succinate dehydrogenase, EC 1.3.5.1
   FADH2 + Fumarate -> FAD + Succinate  (cytosol)
   Genes: Duganella_sp_CF402_Ga0066743_4066 or (Duganella_sp_CF402_Ga0066743_2248 and Duganella_sp_CF402_Ga0066743_2249 and Duganella_sp_CF402_Ga0066743_2250)
   Rhea 30343, 30344; KEGG R00408; MetaNetX MNXR99636

Genes: Duganella_sp_CF402_Ga0066743_1834, Duganella_sp_CF402_Ga0066743_2256, Duganella_sp_CF402_Ga0066743_5513, Duganella_sp_CF402_Ga0066743_3799, Duganella_sp_CF402_Ga0066743_3936, Duganella_sp_CF402_Ga0066743_0689, Duganella_sp_CF402_Ga0066743_5497, Duganella_sp_CF402_Ga0066743_2253, Duganella_sp_CF402_Ga0066743_4066, Duganella_sp_CF402_Ga0066743_2248, Duganella_sp_CF402_Ga0066743_2249, Duganella_sp_CF402_Ga0066743_2250, Duganella_sp_CF402_Ga0066743_3271, Duganella_sp_CF402_Ga0066743_3272